Terpenoid backbone biosynthesis in an organism or community that the file does not name
Subsystem of iJV803_M_album_BG8_GEM_R_full_version_updated (bgreen0202/Biol499), a genome-scale metabolic model of an organism or community that the file does not name. It holds 13 reactions and 10 genes.
The model file names no subsystems; reactions are grouped by the subsystem or pathway that their identifiers have in BiGG, VMH, KEGG or MetaCyc, so a group may be only a fragment of its pathway.

1. ATP:(R)-mevalonate 5-phosphotransferase, EC 2.7.1.36
   ATP-c + Mevalonic-acid-c → H-e + ADP-c + 5-phosphomevalonate-c  (cytosol)
   Genes: Malb_364

2. dimethyallyl diphosphate:NADP+ oxidoreductase, EC 1.17.1.2
   H-e + NADPH-c + 1-Hydroxy-2-methyl-2-butenyl-4-diphosphate-c → H2O-e + NADP-c + DMAPP-c  (cytosol)
   Genes: Malb_1881

3. Dimethylallyl-diphosphate:isopentenyl-diphosphate, EC 2.5.1.1
   Isopentenyldiphosphate-c + DMAPP-c → PPi-e + H-e + Geranyldiphosphate-c  (cytosol)
   Genes: Malb_2199 and Malb_3781

4. Geranyl-diphosphate:isopentenyl-diphosphate geranyltrans-transferase, EC 2.5.1.10
   Isopentenyldiphosphate-c + Geranyldiphosphate-c → PPi-e + H-e + Farnesyldiphosphate-c  (cytosol)
   Genes: (Malb_3781 and Malb_2199) or Malb_2199

5. trans,trans-Farnesyl-diphosphate:isopentenyl-diphosphate, EC 2.5.1.29
   Isopentenyldiphosphate-c + Farnesyldiphosphate-c → PPi-e + H-e + Geranylgeranyl-diphosphate-c  (cytosol)
   Genes: Malb_3781 or Malb_3293

6. 1-Deoxy-D-xylulose-5-phosphate isomeroreductase, EC 1.1.1.267
   NADP-c + 2-C-methyl-D-erythritol4-phosphate-c ⇌ H-e + 1-deoxy-D-xylulose5-phosphate-c + NADPH-c  (cytosol)
   Genes: Malb_2010

7. 1-hydroxy-2-methyl-2-(E)-butenyl 4-diphosphate reductase (dmpp), EC 1.17.1.2
   H-e + NADH-c + 1-Hydroxy-2-methyl-2-butenyl-4-diphosphate-c → H2O-e + NAD-c + DMAPP-c  (cytosol)
   Genes: Malb_1881

8. 1-hydroxy-2-methyl-2-(E)-butenyl 4-diphosphate reductase (ipdp), EC 1.17.1.2
   H-e + NADH-c + 1-Hydroxy-2-methyl-2-butenyl-4-diphosphate-c → H2O-e + NAD-c + Isopentenyldiphosphate-c  (cytosol)
   Genes: Malb_1881

9. Undecaprenyl diphosphate synthase, EC 2.5.1.31
   8 Isopentenyldiphosphate-c + Farnesyldiphosphate-c ⇌ 8 PPi-e + 8 H-e + Bactoprenyl-diphosphate-c  (cytosol)
   Genes: Malb_2283

10. isopentenyl-diphosphate:NAD(P)+ oxidoreductase, EC 1.17.1.2
   H-e + NADPH-c + 1-Hydroxy-2-methyl-2-butenyl-4-diphosphate-c → H2O-e + Isopentenyldiphosphate-c + NADP-c  (cytosol)
   Genes: Malb_1881

11. CTP: 2-C-Methyl-D-erythritol 4-phosphate cytidylyltransferase, EC 2.7.7.60
   CTP-c + 2-C-methyl-D-erythritol4-phosphate-c ⇌ PPi-e + 4-cytidine5-diphospho-2-C-methyl-D-erythritol-c  (cytosol)
   Genes: Malb_4018

12. ATP: 4-(Cytidine 5'-diphospho)-2-C-methyl-D-erythritol, EC 2.7.1.148
   ATP-c + 4-cytidine5-diphospho-2-C-methyl-D-erythritol-c → H-e + ADP-c + 2-phospho-4-cytidine5-diphospho-2-C-methyl-D-erythritol-c  (cytosol)
   Genes: Malb_3800

13. 2-Phospho-4-(cytidine 5'-diphospho)-2-C-methyl-D-erythritol, EC 4.6.1.12
   2-phospho-4-cytidine5-diphospho-2-C-methyl-D-erythritol-c ⇌ CMP-c + 2-C-methyl-D-erythritol2-4-cyclodiphosphate-c  (cytosol)
   Genes: Malb_4037

Genes: Malb_1881, Malb_3781, Malb_3293, Malb_2010, Malb_4037, Malb_3800, Malb_364, Malb_4018, Malb_2199, Malb_2283